# Valine, leucine and isoleucine biosynthesis - Pyrococcus sp. NA2
KEGG pathway pyn00290
Organism: Pyrococcus sp. NA2 (Prokaryotes > Archaea > Methanobacteriota > Pyrococcus)
The steps and any description are KEGG's general ones. This genome's genes are matched to them by orthology.
Class: Metabolism > Amino acid metabolism

## Leucine biosynthesis, 2-oxoisovalerate => 2-oxoisocaproate (module M00432, complete in this genome)
(1) 3-Methyl-2-oxobutanoic acid + Acetyl-CoA => alpha-Isopropylmalate. alpha-Isopropylmalate + CoA <=> Acetyl-CoA + 3-Methyl-2-oxobutanoic acid + H2O (R01213, EC 2.3.3.13). Catalysed by 2-isopropylmalate synthase: PNA2_1340.
(2) alpha-Isopropylmalate <=> (2R,3S)-3-Isopropylmalate. alpha-Isopropylmalate <=> 2-Isopropylmaleate + H2O (R03968, EC 4.2.1.33). Catalysed by 3-isopropylmalate/(R)-2-methylmalate dehydratase large subunit: PNA2_1343, PNA2_0333; 3-isopropylmalate/(R)-2-methylmalate dehydratase small subunit: PNA2_1342, PNA2_0332. Then: (2R,3S)-3-Isopropylmalate <=> 2-Isopropylmaleate + H2O (R04001, EC 4.2.1.33). Catalysed by 3-isopropylmalate/(R)-2-methylmalate dehydratase large subunit: PNA2_1343, PNA2_0333; 3-isopropylmalate/(R)-2-methylmalate dehydratase small subunit: PNA2_1342, PNA2_0332.
(3) (2R,3S)-3-Isopropylmalate => 4-Methyl-2-oxopentanoate. (2R,3S)-3-Isopropylmalate + NAD+ <=> (2S)-2-Isopropyl-3-oxosuccinate + NADH + H+ (R04426, EC 1.1.1.85). Catalysed by 3-isopropylmalate dehydrogenase: PNA2_1341. Then: 4-Methyl-2-oxopentanoate + CO2 <=> (2S)-2-Isopropyl-3-oxosuccinate (R01652). Non-enzymatic.

## Valine/isoleucine biosynthesis, pyruvate => valine / 2-oxobutanoate => isoleucine (module M00019, partly present)
(1) Pyruvate => (S)-2-Acetolactate. (S)-2-Acetolactate + CO2 <=> 2 Pyruvate (R00226, EC 2.2.1.6). Catalysed by acetolactate synthase I/II/III large subunit: PNA2_1346.
(2) (S)-2-Acetolactate <=> 3-Hydroxy-3-methyl-2-oxobutanoic acid (R05071, EC 1.1.1.86). Catalysed by ketol-acid reductoisomerase: PNA2_1345.
(3) 3-Hydroxy-3-methyl-2-oxobutanoic acid <=> (R)-2,3-Dihydroxy-3-methylbutanoate. (R)-2,3-Dihydroxy-3-methylbutanoate + NADP+ <=> 3-Hydroxy-3-methyl-2-oxobutanoic acid + NADPH + H+ (R04440, EC 1.1.1.86). Catalysed by ketol-acid reductoisomerase: PNA2_1345.
* Alternative to steps 2-3: (S)-2-Acetolactate => (R)-2,3-Dihydroxy-3-methylbutanoate. (R)-2,3-Dihydroxy-3-methylbutanoate + NADP+ <=> (S)-2-Acetolactate + NADPH + H+ (R04439, EC 1.1.1.86). Catalysed by ketol-acid reductoisomerase: PNA2_1345.
(4) (R)-2,3-Dihydroxy-3-methylbutanoate => 3-Methyl-2-oxobutanoic acid. (R)-2,3-Dihydroxy-3-methylbutanoate <=> 3-Methyl-2-oxobutanoic acid + H2O (R04441, EC 4.2.1.9). Catalysed by dihydroxy-acid dehydratase: PNA2_1339.
(5) 3-Methyl-2-oxobutanoic acid => L-Valine. Reaction R01214. No gene is listed for this step.
(6) New starting compound: 2-Oxobutanoate => (S)-2-Aceto-2-hydroxybutanoate. Pyruvate + 2-Oxobutanoate <=> (S)-2-Aceto-2-hydroxybutanoate + CO2 (R08648, EC 2.2.1.6). Catalysed by acetolactate synthase I/II/III large subunit: PNA2_1346.
(7) (S)-2-Aceto-2-hydroxybutanoate <=> (R)-3-Hydroxy-3-methyl-2-oxopentanoate (R05069, EC 1.1.1.86). Catalysed by ketol-acid reductoisomerase: PNA2_1345.
(8) (R)-3-Hydroxy-3-methyl-2-oxopentanoate <=> (R)-2,3-Dihydroxy-3-methylpentanoate. (R)-2,3-Dihydroxy-3-methylpentanoate + NADP+ <=> (R)-3-Hydroxy-3-methyl-2-oxopentanoate + NADPH + H+ (R05068, EC 1.1.1.86). Catalysed by ketol-acid reductoisomerase: PNA2_1345.
(9) (R)-2,3-Dihydroxy-3-methylpentanoate => (S)-3-Methyl-2-oxopentanoic acid. (R)-2,3-Dihydroxy-3-methylpentanoate <=> (S)-3-Methyl-2-oxopentanoic acid + H2O (R05070, EC 4.2.1.9). Catalysed by dihydroxy-acid dehydratase: PNA2_1339.
(10) (S)-3-Methyl-2-oxopentanoic acid => L-Isoleucine. Reaction R02199. No gene is listed for this step.

## Isoleucine biosynthesis, pyruvate => 2-oxobutanoate (module M00535, partly present)
(1) Pyruvate => (R)-2-Methylmalate. Reaction R07399. No gene is listed for this step.
(2) (R)-2-Methylmalate => 2-Methylmaleate. (R)-2-Methylmalate <=> 2-Methylmaleate + H2O (R03896, EC 4.2.1.35). Catalysed by 3-isopropylmalate/(R)-2-methylmalate dehydratase large subunit: PNA2_1343, PNA2_0333; 3-isopropylmalate/(R)-2-methylmalate dehydratase small subunit: PNA2_1342, PNA2_0332.
(3) 2-Methylmaleate => D-erythro-3-Methylmalate. 2-Methylmaleate + H2O <=> D-erythro-3-Methylmalate (R03898, EC 4.2.1.35). Catalysed by 3-isopropylmalate/(R)-2-methylmalate dehydratase large subunit: PNA2_1343, PNA2_0333; 3-isopropylmalate/(R)-2-methylmalate dehydratase small subunit: PNA2_1342, PNA2_0332.
(4) D-erythro-3-Methylmalate => 2-Oxobutanoate. 2-Oxobutanoate + CO2 + NADH + H+ <=> D-erythro-3-Methylmalate + NAD+ (R00994, EC 1.1.1.85). Catalysed by 3-isopropylmalate dehydrogenase: PNA2_1341.

## Further reactions
* 3-Methyl-2-oxobutanoic acid <=> L-Valine. L-Valine + Pyruvate <=> 3-Methyl-2-oxobutanoic acid + L-Alanine (R01215, EC 2.6.1.66). Catalysed by alanine-synthesizing transaminase: PNA2_1901.

## Modules complete in this genome
* Leucine biosynthesis, 2-oxoisovalerate => 2-oxoisocaproate (M00432)
